# Biosynthesis of secondary metabolites - Trachemys scripta elegans (red-eared slider) (part 1 of 3)
KEGG pathway tst01110
Organism: Trachemys scripta elegans (red-eared slider) (Eukaryotes > Animals > Reptiles > Testudines)
The steps and any description are KEGG's general ones. This genome's genes are matched to them by orthology.
Class: Pathway map

## Heme biosynthesis, animals and fungi, glycine => heme (module M00868, complete in this genome)
1) Glycine <=> 5-Aminolevulinate. Succinyl-CoA + Glycine <=> 5-Aminolevulinate + CoA + CO2 (R00830, EC 2.3.1.37). Catalysed by 5-aminolevulinate synthase: ALAS1 (117880404), ALAS2 (117888959).
2) 5-Aminolevulinate <=> Porphobilinogen. 2 5-Aminolevulinate <=> Porphobilinogen + 2 H2O (R00036, EC 4.2.1.24). Catalysed by porphobilinogen synthase: ALAD (117889320).
3) Porphobilinogen <=> Hydroxymethylbilane. 4 Porphobilinogen + H2O <=> Hydroxymethylbilane + 4 Ammonia (R00084, EC 2.5.1.61). Catalysed by hydroxymethylbilane synthase: HMBS (117868492).
4) Hydroxymethylbilane <=> Uroporphyrinogen III. Hydroxymethylbilane <=> Uroporphyrinogen III + H2O (R03165, EC 4.2.1.75). Catalysed by uroporphyrinogen-III synthase: UROS (117880781).
5) Uroporphyrinogen III <=> Coproporphyrinogen III. Uroporphyrinogen III <=> Coproporphyrinogen III + 4 CO2 (R03197, EC 4.1.1.37). Catalysed by uroporphyrinogen decarboxylase: UROD (117881726).
6) Coproporphyrinogen III <=> Protoporphyrinogen IX. Coproporphyrinogen III + Oxygen <=> Protoporphyrinogen IX + 2 CO2 + 2 H2O (R03220, EC 1.3.3.3). Catalysed by coproporphyrinogen III oxidase: CPOX (117887318).
7) Protoporphyrinogen IX <=> Protoporphyrin. Protoporphyrinogen IX + 3 Oxygen <=> Protoporphyrin + 3 Hydrogen peroxide (R03222, EC 1.3.3.4). Catalysed by protoporphyrinogen/coproporphyrinogen III oxidase: PPOX (117869499).
8) Protoporphyrin <=> Heme. Protoporphyrin + Fe2+ <=> Heme + 2 H+ (R00310, EC 4.98.1.1). Catalysed by protoporphyrin/coproporphyrin ferrochelatase: FECH (117879362).

## C5 isoprenoid biosynthesis, mevalonate pathway (module M00095, complete in this genome)
1) Acetyl-CoA <=> Acetoacetyl-CoA. 2 Acetyl-CoA <=> CoA + Acetoacetyl-CoA (R00238, EC 2.3.1.16, 2.3.1.9). Catalysed by acetyl-CoA C-acetyltransferase: ACAT1 (117871151), ACAT2 (117874793); acetyl-CoA acyltransferase 2: ACAA2 (117879173); acetyl-CoA acyltransferase: HADHB (117875456); acetyl-CoA acyltransferase 1: ACAA1 (117871987).
2) Acetoacetyl-CoA + Acetyl-CoA <=> (S)-3-Hydroxy-3-methylglutaryl-CoA. (S)-3-Hydroxy-3-methylglutaryl-CoA + CoA <=> Acetyl-CoA + H2O + Acetoacetyl-CoA (R01978, EC 2.3.3.10). Catalysed by hydroxymethylglutaryl-CoA synthase: HMGCS1 (117878801), HMGCS2 (117881368).
3) (S)-3-Hydroxy-3-methylglutaryl-CoA <=> (R)-Mevalonate. (R)-Mevalonate + CoA + 2 NADP+ <=> (S)-3-Hydroxy-3-methylglutaryl-CoA + 2 NADPH + 2 H+ (R02082, EC 1.1.1.34). Catalysed by hydroxymethylglutaryl-CoA reductase (NADPH): HMGCR (117878840).
4) (R)-Mevalonate <=> (R)-5-Phosphomevalonate. ATP + (R)-Mevalonate <=> ADP + (R)-5-Phosphomevalonate (R02245, EC 2.7.1.36). Catalysed by mevalonate kinase: MVK (117887900).
5) (R)-5-Phosphomevalonate <=> (R)-5-Diphosphomevalonate. ATP + (R)-5-Phosphomevalonate <=> ADP + (R)-5-Diphosphomevalonate (R03245, EC 2.7.4.2). Catalysed by phosphomevalonate kinase: PMVK (117889083).
6) (R)-5-Diphosphomevalonate <=> Isopentenyl diphosphate. ATP + (R)-5-Diphosphomevalonate <=> ADP + Orthophosphate + Isopentenyl diphosphate + CO2 (R01121, EC 4.1.1.33). Catalysed by diphosphomevalonate decarboxylase: MVD (117886718).
7) Isopentenyl diphosphate <=> Dimethylallyl diphosphate (R01123, EC 5.3.3.2). Catalysed by isopentenyl-diphosphate Delta-isomerase: IDI1 (117872053).

## Ergocalciferol biosynthesis, FPP => ergosterol/ergocalciferol (module M00102, partly present)
1) trans,trans-Farnesyl diphosphate <=> Presqualene diphosphate. 2 trans,trans-Farnesyl diphosphate <=> Diphosphate + Presqualene diphosphate (R00702, EC 2.5.1.21). Catalysed by farnesyl-diphosphate farnesyltransferase: 117875402, 117875403.
2) Presqualene diphosphate <=> Squalene. Presqualene diphosphate + NADPH + H+ <=> Diphosphate + Squalene + NADP+ (R02872, EC 2.5.1.21). Catalysed by farnesyl-diphosphate farnesyltransferase: 117875402, 117875403.
3) Squalene <=> (S)-2,3-Epoxysqualene. Squalene + Oxygen + [Reduced NADPH---hemoprotein reductase] <=> (S)-2,3-Epoxysqualene + [Oxidized NADPH---hemoprotein reductase] + H2O (R02874, EC 1.14.14.17). Catalysed by squalene monooxygenase: SQLE (117873807).
4) (S)-2,3-Epoxysqualene <=> Lanosterol. Reaction R03199. No gene is listed for this step.
5) Lanosterol <=> 4,4-Dimethyl-5alpha-cholesta-8,14,24-trien-3beta-ol. Lanosterol + 3 [Reduced NADPH---hemoprotein reductase] + 3 Oxygen <=> 4,4-Dimethyl-5alpha-cholesta-8,14,24-trien-3beta-ol + Formate + 3 [Oxidized NADPH---hemoprotein reductase] + 4 H2O (R05640, EC 1.14.14.154). Catalysed by sterol 14alpha-demethylase: 117872199.
6) 4,4-Dimethyl-5alpha-cholesta-8,14,24-trien-3beta-ol <=> 14-Demethyllanosterol. 14-Demethyllanosterol + NADP+ <=> 4,4-Dimethyl-5alpha-cholesta-8,14,24-trien-3beta-ol + NADPH + H+ (R05639, EC 1.3.1.70). Catalysed by Delta14-sterol reductase: TM7SF2 (117880777); Delta14-sterol reductase (lamin-B receptor): LBR (117874505).
7) 14-Demethyllanosterol <=> 4alpha-Methylzymosterol-4-carboxylate. 14-Demethyllanosterol + 6 Ferrocytochrome b5 + 3 Oxygen + 6 H+ <=> 4alpha-Methylzymosterol-4-carboxylate + 6 Ferricytochrome b5 + 4 H2O (R07509, EC 1.14.18.9). Catalysed by methylsterol monooxygenase: MSMO1 (117878139).
8) 4alpha-Methylzymosterol-4-carboxylate <=> 3-Keto-4-methylzymosterol. 4alpha-Methylzymosterol-4-carboxylate + NADP+ <=> 3-Keto-4-methylzymosterol + NADPH + H+ + CO2 (R07494, EC 1.1.1.170). Catalysed by sterol-4alpha-carboxylate 3-dehydrogenase (decarboxylating): NSDHL (117882424).
9) 3-Keto-4-methylzymosterol <=> 4alpha-Methylzymosterol. 3-Keto-4-methylzymosterol + NADPH + H+ <=> 4alpha-Methylzymosterol + NADP+ (R07495, EC 1.1.1.270). Catalysed by 17beta-estradiol 17-dehydrogenase / 3beta-hydroxysteroid 3-dehydrogenase: HSD17B7 (117881449).
10) 4alpha-Methylzymosterol <=> 4alpha-Carboxy-5alpha-cholesta-8,24-dien-3beta-ol. 4alpha-Methylzymosterol + 6 Ferrocytochrome b5 + 3 Oxygen + 6 H+ <=> 4alpha-Carboxy-5alpha-cholesta-8,24-dien-3beta-ol + 6 Ferricytochrome b5 + 4 H2O (R12403, EC 1.14.18.9). Catalysed by methylsterol monooxygenase: MSMO1.
11) 4alpha-Carboxy-5alpha-cholesta-8,24-dien-3beta-ol <=> Zymosterone. 4alpha-Carboxy-5alpha-cholesta-8,24-dien-3beta-ol + NADP+ <=> Zymosterone + NADPH + H+ + CO2 (R12404, EC 1.1.1.170). Catalysed by sterol-4alpha-carboxylate 3-dehydrogenase (decarboxylating): NSDHL.
12) Zymosterone <=> Zymosterol. Zymosterone + NADPH + H+ <=> Zymosterol + NADP+ (R12405, EC 1.1.1.270). Catalysed by 17beta-estradiol 17-dehydrogenase / 3beta-hydroxysteroid 3-dehydrogenase: HSD17B7.
13) Zymosterol <=> Fecosterol. Reaction R04427. No gene is listed for this step.
14) Fecosterol => Episterol. Reaction R07497. No gene is listed for this step.
15) Episterol <=> 5-Dehydroepisterol. Episterol + 2 Ferrocytochrome b5 + Oxygen + 2 H+ <=> 5-Dehydroepisterol + 2 Ferricytochrome b5 + 2 H2O (R07491, EC 1.14.19.20). Catalysed by Delta7-sterol 5-desaturase: SC5D (117868480).
16) 5-Dehydroepisterol <=> Ergosta-5,7,22,24(28)-tetraen-3beta-ol. Reaction R07506. No gene is listed for this step.
17) Ergosta-5,7,22,24(28)-tetraen-3beta-ol <=> Ergosterol. Reaction R05641. No gene is listed for this step.
18) Ergosterol => Vitamin D2. Ergosterol + hn <=> Vitamin D2 (R03677). Non-enzymatic.

## Photorespiration (module M00532, partly present)
1) D-Ribulose 1,5-bisphosphate <=> 2-Phosphoglycolate + 3-Phospho-D-glycerate. Reaction R03140. No gene is listed for this step.
2) 2-Phosphoglycolate <=> Glycolate. 2-Phosphoglycolate + H2O <=> Glycolate + Orthophosphate (R01334, EC 3.1.3.18). Catalysed by phosphoglycolate phosphatase: PGP (117883823).
3) Glycolate + Oxygen <=> Glyoxylate + Hydrogen peroxide (R00475, EC 1.1.3.15). Catalysed by (S)-2-hydroxy-acid oxidase: HAO1 (117874214), HAO2 (117886283).
4) Hydrogen peroxide <=> Oxygen. 2 Hydrogen peroxide <=> Oxygen + 2 H2O (R00009, EC 1.11.1.6). Catalysed by catalase: CAT (117877014).
5) From the product of step 3: Glyoxylate + L-Glutamate <=> 2-Oxoglutarate + Glycine. Glycine + 2-Oxoglutarate <=> Glyoxylate + L-Glutamate (R00372, EC 2.6.1.44). Catalysed by alanine-glyoxylate transaminase / (R)-3-amino-2-methylpropionate-pyruvate transaminase: AGXT2 (117878828); alanine-glyoxylate transaminase / serine-glyoxylate transaminase / serine-pyruvate transaminase: AGXT (117882812).
  Alternative to step 5: Glyoxylate => Glycine. L-Alanine + Glyoxylate <=> Pyruvate + Glycine (R00369, EC 2.6.1.44). Catalysed by alanine-glyoxylate transaminase / (R)-3-amino-2-methylpropionate-pyruvate transaminase: AGXT2; alanine-glyoxylate transaminase / serine-glyoxylate transaminase / serine-pyruvate transaminase: AGXT.
6) Glycine <=> L-Serine. 5,10-Methylenetetrahydrofolate + Glycine + H2O <=> Tetrahydrofolate + L-Serine (R00945, EC 2.1.2.1). Catalysed by glycine hydroxymethyltransferase: SHMT1 (117883684).
7) L-Serine + Glyoxylate <=> Hydroxypyruvate + Glycine (R00588, EC 2.6.1.45). Catalysed by alanine-glyoxylate transaminase / serine-glyoxylate transaminase / serine-pyruvate transaminase: AGXT.
8) Hydroxypyruvate <=> D-Glycerate. D-Glycerate + NAD+ <=> Hydroxypyruvate + NADH + H+ (R01388, EC 1.1.1.81). Catalysed by glyoxylate/hydroxypyruvate reductase: 117879067, GRHPR (117879164). Alternatively: D-Glycerate + NADP+ <=> Hydroxypyruvate + NADPH + H+ (R01392, EC 1.1.1.79, 1.1.1.81). Catalysed by glyoxylate/hydroxypyruvate reductase: 117879067, GRHPR.
9) D-Glycerate <=> 3-Phospho-D-glycerate. Reaction R01514. No gene is listed for this step.
10) From the product of step 7: Glycine <=> Ammonia. Glycine + Tetrahydrofolate + NAD+ <=> 5,10-Methylenetetrahydrofolate + Ammonia + CO2 + NADH + H+ (R01221, EC 1.4.1.27). Catalysed by glycine cleavage system P protein (glycine dehydrogenase): GLDC (117879423); dihydrolipoyl dehydrogenase: DLD (117875469); glycine cleavage system T protein (aminomethyltransferase): AMT (117880818); glycine cleavage system H protein: 117878757, GCSH (117886623).

## Glyoxylate cycle (module M00012, partly present)
1) Acetyl-CoA + Oxaloacetate <=> Citrate. Citrate + CoA <=> Acetyl-CoA + H2O + Oxaloacetate (R00351, EC 2.3.3.1). Catalysed by citrate synthase: CS (117888794).
2) Citrate <=> cis-Aconitate. Citrate <=> cis-Aconitate + H2O (R01325, EC 4.2.1.3). Catalysed by aconitate hydratase: ACO1 (117878853), ACO2 (117879864).
3) cis-Aconitate <=> Isocitrate. Isocitrate <=> cis-Aconitate + H2O (R01900, EC 4.2.1.3). Catalysed by aconitate hydratase: ACO1, ACO2.
4) Isocitrate <=> Glyoxylate. Reaction R00479. No gene is listed for this step.
5) Acetyl-CoA + Glyoxylate => (S)-Malate. Reaction R00472 or R00473 then R10612. No gene is listed for this step.
6) (S)-Malate <=> Oxaloacetate. (S)-Malate + NAD+ <=> Oxaloacetate + NADH + H+ (R00342, EC 1.1.1.37). Catalysed by malate dehydrogenase: MDH1 (117874260); malate dehydrogenase: MDH2 (117867427).

## Ornithine-ammonia cycle (module M00978, partly present)
1) Ammonia <=> L-Glutamine. ATP + L-Glutamate + Ammonia <=> ADP + Orthophosphate + L-Glutamine (R00253, EC 6.3.1.2). Catalysed by glutamine synthetase: GLUL (117881709), 117889564.
2) L-Glutamine <=> Carbamoyl phosphate. Reaction R00575. No gene is listed for this step.
3) Carbamoyl phosphate <=> L-Citrulline. Carbamoyl phosphate + L-Ornithine <=> Orthophosphate + L-Citrulline (R01398, EC 2.1.3.3). Catalysed by ornithine carbamoyltransferase: OTC (117868505).
4) L-Citrulline <=> N-(L-Arginino)succinate. ATP + L-Citrulline + L-Aspartate <=> AMP + Diphosphate + N-(L-Arginino)succinate (R01954, EC 6.3.4.5). Catalysed by argininosuccinate synthase: ASS1 (117889480).
5) N-(L-Arginino)succinate <=> L-Arginine. N-(L-Arginino)succinate <=> Fumarate + L-Arginine (R01086, EC 4.3.2.1). Catalysed by argininosuccinate lyase: ASL (117867507).
6) L-Arginine <=> CO2 + Ammonia. Reaction R13308. No gene is listed for this step.

## C10-C20 isoprenoid biosynthesis, bacteria (module M00364, partly present)
1) Dimethylallyl diphosphate + Isopentenyl diphosphate <=> Geranyl diphosphate. Dimethylallyl diphosphate + Isopentenyl diphosphate <=> Diphosphate + Geranyl diphosphate (R01658, EC 2.5.1.1). Catalysed by geranylgeranyl diphosphate synthase, type III: GGPS1 (117874694).
2) Geranyl diphosphate + Isopentenyl diphosphate <=> trans,trans-Farnesyl diphosphate. Geranyl diphosphate + Isopentenyl diphosphate <=> Diphosphate + trans,trans-Farnesyl diphosphate (R02003, EC 2.5.1.10). Catalysed by geranylgeranyl diphosphate synthase, type III: GGPS1.
3) trans,trans-Farnesyl diphosphate + Isopentenyl diphosphate <=> Geranylgeranyl diphosphate. trans,trans-Farnesyl diphosphate + Isopentenyl diphosphate <=> Diphosphate + Geranylgeranyl diphosphate (R02061, EC 2.5.1.29). Catalysed by geranylgeranyl diphosphate synthase, type III: GGPS1.

## Further reactions
  Obtusifoliol <=> 4alpha-Methyl-5alpha-ergosta-8,14,24(28)-trien-3beta-ol. Obtusifoliol + 3 [Reduced NADPH---hemoprotein reductase] + 3 Oxygen <=> 4alpha-Methyl-5alpha-ergosta-8,14,24(28)-trien-3beta-ol + Formate + 3 [Oxidized NADPH---hemoprotein reductase] + 4 H2O (R05731, EC 1.14.14.154). Catalysed by sterol 14alpha-demethylase: 117872199.
  4alpha-Methyl-5alpha-ergosta-8,14,24(28)-trien-3beta-ol <=> 4alpha-Methylfecosterol. 4alpha-Methyl-5alpha-ergosta-8,14,24(28)-trien-3beta-ol + NADPH + H+ <=> 4alpha-Methylfecosterol + NADP+ (R07483, EC 1.3.1.70). Catalysed by Delta14-sterol reductase: TM7SF2.
  4alpha-Methylfecosterol <=> 24-Methylenelophenol (R07484, EC 5.3.3.5). Catalysed by cholestenol Delta-isomerase: EBP (117889113).
  Delta7-Avenasterol <=> 5-Dehydroavenasterol. Delta7-Avenasterol + 2 Ferrocytochrome b5 + Oxygen + 2 H+ <=> 5-Dehydroavenasterol + 2 Ferricytochrome b5 + 2 H2O (R07486, EC 1.14.19.20). Catalysed by Delta7-sterol 5-desaturase: SC5D.
  5-Dehydroavenasterol <=> Isofucosterol (R07487, EC 1.3.1.21). Catalysed by 7-dehydrocholesterol reductase: DHCR7 (117877048).
  Isofucosterol <=> beta-Sitosterol. Isofucosterol + NADPH + H+ <=> beta-Sitosterol + NADP+ (R07488, EC 1.3.1.-). Catalysed by Delta24-sterol reductase: DHCR24 (117881797).
  5-Dehydroepisterol <=> 24-Methylenecholesterol (R07492, EC 1.3.1.21). Catalysed by 7-dehydrocholesterol reductase: DHCR7.
  24-Methylenecholesterol <=> Campesterol. 24-Methylenecholesterol + NADPH + H+ <=> Campesterol + NADP+ (R07493, EC 1.3.1.-). Catalysed by Delta24-sterol reductase: DHCR24.
  OPC8-CoA <=> trans-2-Enoyl-OPC8-CoA. OPC8-CoA + FAD <=> trans-2-Enoyl-OPC8-CoA + FADH2 (R07888, EC 1.3.3.6). Catalysed by acyl-CoA oxidase: ACOX3 (117878565), ACOX1 (117887647).
  3-Oxo-OPC8-CoA <=> OPC6-CoA. OPC6-CoA + Acetyl-CoA <=> CoA + 3-Oxo-OPC8-CoA (R07891, EC 2.3.1.16). Catalysed by acetyl-CoA acyltransferase 1: ACAA1.
  OPC6-CoA <=> trans-2-Enoyl-OPC6-CoA. OPC6-CoA + FAD <=> trans-2-Enoyl-OPC6-CoA + FADH2 (R07892, EC 1.3.3.6). Catalysed by acyl-CoA oxidase: ACOX3, ACOX1.
  3-Oxo-OPC6-CoA <=> OPC4-CoA. OPC4-CoA + Acetyl-CoA <=> CoA + 3-Oxo-OPC6-CoA (R07895, EC 2.3.1.16). Catalysed by acetyl-CoA acyltransferase 1: ACAA1.
  OPC4-CoA <=> trans-2-Enoyl-OPC4-CoA. OPC4-CoA + FAD <=> trans-2-Enoyl-OPC4-CoA + FADH2 (R07896, EC 1.3.3.6). Catalysed by acyl-CoA oxidase: ACOX3, ACOX1.
  3-Oxo-OPC4-CoA <=> (+)-7-Isojasmonic acid CoA. (+)-7-Isojasmonic acid CoA + Acetyl-CoA <=> CoA + 3-Oxo-OPC4-CoA (R07899, EC 2.3.1.16). Catalysed by acetyl-CoA acyltransferase 1: ACAA1.
  Isopentenyl phosphate <=> Isopentenyl diphosphate. ATP + Isopentenyl phosphate <=> ADP + Isopentenyl diphosphate (R10093, EC 2.7.4.26). Catalysed by isopentenyl phosphate kinase: 117877258.
  3-Methyl-2-oxobutanoic acid <=> L-Valine. L-Valine + 2-Oxoglutarate <=> 3-Methyl-2-oxobutanoic acid + L-Glutamate (R01214, EC 2.6.1.42). Catalysed by branched-chain amino acid aminotransferase: BCAT1 (117883235), BCAT2 (117888949).
  (S)-3-Methyl-2-oxopentanoic acid <=> L-Isoleucine. L-Isoleucine + 2-Oxoglutarate <=> (S)-3-Methyl-2-oxopentanoic acid + L-Glutamate (R02199, EC 2.6.1.42). Catalysed by branched-chain amino acid aminotransferase: BCAT1, BCAT2.
  L-Glutamate <=> L-Glutamyl-tRNA(Glu). tRNA(Glu) + L-Glutamate + ATP <=> L-Glutamyl-tRNA(Glu) + Diphosphate + AMP (R05578, EC 6.1.1.17). Catalysed by glutamyl-tRNA synthetase: EARS2 (117883626); bifunctional glutamyl/prolyl-tRNA synthetase: EPRS1 (117874466).
  alpha-D-Sedoheptulopyranose 7-phosphate <=> 2-epi-5-epi-Valiolone. alpha-D-Sedoheptulopyranose 7-phosphate <=> 2-epi-5-epi-Valiolone + Orthophosphate (R10937, EC 4.2.3.152). Catalysed by 2-epi-5-epi-valiolone synthase: 117879969.
  Riboflavin <=> FMN. ATP + Riboflavin <=> ADP + FMN (R00549, EC 2.7.1.26). Catalysed by riboflavin kinase: RFK (117878968).
  FMN <=> FAD. ATP + FMN <=> Diphosphate + FAD (R00161, EC 2.7.7.2). Catalysed by FAD synthetase: FLAD1 (117888872).
  4-Hydroxybenzoate + all-trans-Polyprenyl diphosphate <=> 4-Hydroxy-3-polyprenylbenzoate. all-trans-Polyprenyl diphosphate + 4-Hydroxybenzoate <=> 4-Hydroxy-3-polyprenylbenzoate + Diphosphate (R05000, EC 2.5.1.39). Catalysed by 4-hydroxybenzoate polyprenyltransferase: COQ2 (117878182).
  2-Methoxy-6-all-trans-polyprenyl-1,4-benzoquinol <=> 5-Methoxy-2-methyl-3-(all-trans-polyprenyl)benzene-1,4-diol. S-Adenosyl-L-methionine + 2-Methoxy-6-all-trans-polyprenyl-1,4-benzoquinol <=> S-Adenosyl-L-homocysteine + 5-Methoxy-2-methyl-3-(all-trans-polyprenyl)benzene-1,4-diol (R09737, EC 2.1.1.201). Catalysed by 2-methoxy-6-polyprenyl-1,4-benzoquinol methylase: COQ5 (117888076).
  5-Methoxy-2-methyl-3-(all-trans-polyprenyl)benzene-1,4-diol <=> 3-Demethylubiquinol. 5-Methoxy-2-methyl-3-(all-trans-polyprenyl)benzene-1,4-diol + Reduced acceptor + Oxygen <=> 3-Demethylubiquinol + Acceptor + H2O (R12067, EC 1.14.99.60). Catalysed by 3-demethoxyubiquinol 3-hydroxylase: COQ7 (117883533).
  D-Fructose 6-phosphate <=> D-Mannose 6-phosphate. D-Mannose 6-phosphate <=> D-Fructose 6-phosphate (R00772, EC 5.3.1.8). Catalysed by mannose-6-phosphate isomerase: MPI (117883601).
  D-Mannose 6-phosphate <=> D-Mannose 1-phosphate (R01818, EC 5.4.2.8). Catalysed by phosphomannomutase: PMM1 (117879856), PMM2 (117884028).
  D-Mannose 1-phosphate <=> GDP-mannose. GTP + D-Mannose 1-phosphate <=> Diphosphate + GDP-mannose (R00885, EC 2.7.7.13). Catalysed by mannose-1-phosphate guanylyltransferase: GMPPB (117879815).
  L-Methionine <=> S-Adenosyl-L-methionine. Orthophosphate + Diphosphate + S-Adenosyl-L-methionine <=> ATP + L-Methionine + H2O (R00177, EC 2.5.1.6). Catalysed by S-adenosylmethionine synthetase: MAT2A (117872831), 117879541, MAT1A (117880186), MAT2B (117881853).
  L-Tryptophan <=> Tryptamine. L-Tryptophan <=> Tryptamine + CO2 (R00685, EC 4.1.1.105, 4.1.1.28). Catalysed by aromatic-L-amino-acid/L-tryptophan decarboxylase: 117872653.
  Amylose <=> Starch (R02110, EC 2.4.1.18). Catalysed by 1,4-alpha-glucan branching enzyme: GBE1 (117888679).
  L-Aspartate <=> beta-Alanine. L-Aspartate <=> beta-Alanine + CO2 (R00489, EC 4.1.1.11, 4.1.1.15). Catalysed by glutamate decarboxylase: GAD2 (117872116), 117873065, GAD1 (117885010); sulfinoalanine decarboxylase / aspartate 1-decarboxylase: GADL1 (117872411), CSAD (117888385).
  dTDP-glucose <=> dTDP-4-oxo-6-deoxy-D-glucose. dTDP-glucose <=> dTDP-4-oxo-6-deoxy-D-glucose + H2O (R06513, EC 4.2.1.46). Catalysed by dTDP-glucose 4,6-dehydratase: TGDS (117870857).
  Phenylpyruvate <=> L-Phenylalanine. L-Phenylalanine + 2-Oxoglutarate <=> Phenylpyruvate + L-Glutamate (R00694, EC 2.6.1.1, 2.6.1.5). Catalysed by tyrosine aminotransferase: TAT (117886654); aspartate aminotransferase, cytoplasmic: GOT1L1 (117871776), GOT1 (117880213); aspartate aminotransferase, mitochondrial: GOT2 (117886862).
  24-Methylenecholesterol <=> 24-epi-Campesterol. 24-Methylenecholesterol + NADPH + H+ <=> 24-epi-Campesterol + NADP+ (R11096, EC 1.3.1.-). Catalysed by Delta24-sterol reductase: DHCR24.
  trans,trans-Farnesyl diphosphate <=> ditrans,polycis-Polyprenyl diphosphate. trans,trans-Farnesyl diphosphate + n Isopentenyl diphosphate <=> ditrans,polycis-Polyprenyl diphosphate + n Diphosphate (R05556, EC 2.5.1.87). Catalysed by ditrans,polycis-polyprenyl diphosphate synthase: DHDDS (117868277); dehydrodolichyl diphosphate syntase complex subunit NUS1: NUS1 (117874995).
  trans,trans-Farnesyl diphosphate <=> all-trans-Decaprenyl diphosphate. trans,trans-Farnesyl diphosphate + 7 Isopentenyl diphosphate <=> all-trans-Decaprenyl diphosphate + 7 Diphosphate (R09249, EC 2.5.1.91). Catalysed by decaprenyl-diphosphate synthase subunit 1: PDSS1 (117872112); decaprenyl-diphosphate synthase subunit 2: PDSS2 (117875058).
  trans,trans-Farnesyl diphosphate <=> S-Farnesyl protein. trans,trans-Farnesyl diphosphate + Protein-cysteine <=> S-Farnesyl protein + Diphosphate (R09844, EC 2.5.1.58). Catalysed by protein farnesyltransferase subunit beta: 117873112; protein farnesyltransferase/geranylgeranyltransferase type-1 subunit alpha: FNTA (117879098).
  S-Farnesyl protein <=> Protein C-terminal S-farnesyl-L-cysteine. S-Farnesyl protein + H2O <=> Protein C-terminal S-farnesyl-L-cysteine + Peptide (R09845, EC 3.4.24.84, 3.4.22.-). Catalysed by intramembrane prenyl-peptidase: 117877815, RCE1 (117880816).
  Protein C-terminal S-farnesyl-L-cysteine <=> Protein C-terminal S-farnesyl-L-cysteine methyl ester. S-Adenosyl-L-methionine + Protein C-terminal S-farnesyl-L-cysteine <=> S-Adenosyl-L-homocysteine + Protein C-terminal S-farnesyl-L-cysteine methyl ester (R04496, EC 2.1.1.100). Catalysed by protein-S-isoprenylcysteine O-methyltransferase: ICMT (117867781).
  Farnesylcysteine <=> 2-trans,6-trans-Farnesal. Farnesylcysteine + Oxygen + H2O <=> 2-trans,6-trans-Farnesal + L-Cysteine + Hydrogen peroxide (R09562, EC 1.8.3.5, 1.8.3.6). Catalysed by prenylcysteine oxidase / farnesylcysteine lyase: PCYOX1 (117872906), PCYOX1L (117881890).
  Lanosterol <=> 4,4-Dimethyl-5alpha-cholesta-8,14,24-trien-3beta-ol. Lanosterol + 6 Reduced ferredoxin + 6 H+ + 3 Oxygen <=> 4,4-Dimethyl-5alpha-cholesta-8,14,24-trien-3beta-ol + Formate + 6 Oxidized ferredoxin + 4 H2O (R12323, EC 1.14.15.36). Catalysed by sterol 14alpha-demethylase: 117872199.
  Zymosterol <=> 5alpha-Cholest-8-en-3beta-ol. Zymosterol + NADPH + H+ <=> 5alpha-Cholest-8-en-3beta-ol + NADP+ (R07498, EC 1.3.1.72). Catalysed by Delta24-sterol reductase: DHCR24.
  Acyl-carrier protein + Malonyl-CoA <=> Malonyl-[acyl-carrier protein]. Malonyl-CoA + Acyl-carrier protein <=> CoA + Malonyl-[acyl-carrier protein] (R01626, EC 2.3.1.39). Catalysed by [acyl-carrier-protein] S-malonyltransferase: MCAT (117883764).
  Acetyl-CoA + Oxaloacetate <=> Citrate. ATP + Citrate + CoA <=> ADP + Orthophosphate + Acetyl-CoA + Oxaloacetate (R00352, EC 2.3.3.8). Catalysed by ATP citrate (pro-S)-lyase: ACLY (117869177).
  Acetyl-CoA <=> Malonyl-CoA. ATP + Acetyl-CoA + HCO3- <=> ADP + Orthophosphate + Malonyl-CoA (R00742, EC 6.4.1.2). Catalysed by acetyl-CoA carboxylase / biotin carboxylase 2: ACACB (117888262); acetyl-CoA carboxylase / biotin carboxylase 1: ACACA (117867374).
  Acetaldehyde <=> Acetate. Acetaldehyde + NAD+ + H2O <=> Acetate + NADH + H+ (R00710, EC 1.2.1.3). Catalysed by aldehyde dehydrogenase (NAD+): ALDH3A2 (117867331), ALDH2 (117887953), ALDH16A1 (117888424); aldehyde dehydrogenase family 9 member A1: ALDH9A1 (117881335); aldehyde dehydrogenase family 7 member A1: ALDH7A1 (117878720).
  Acetate <=> Acetyl-CoA. ATP + Acetate + CoA <=> AMP + Diphosphate + Acetyl-CoA (R00235, EC 6.2.1.1). Catalysed by acetyl-CoA synthetase: ACSS1 (117874113), 117876402, ACSS2 (117885636).
  Propanoyl-CoA + Acetyl-CoA <=> 2-Methylacetoacetyl-CoA. Propanoyl-CoA + Acetyl-CoA <=> CoA + 2-Methylacetoacetyl-CoA (R00927, EC 2.3.1.16). Catalysed by acetyl-CoA acyltransferase 2: ACAA2; acetyl-CoA acyltransferase: HADHB; acetyl-CoA acyltransferase 1: ACAA1.
  cis-beta-D-Glucosyl-2-hydroxycinnamate <=> cis-2-Hydroxycinnamate. cis-beta-D-Glucosyl-2-hydroxycinnamate + H2O <=> cis-2-Hydroxycinnamate + D-Glucose (R04998, EC 3.2.1.21). Catalysed by beta-glucosidase: 117868218; beta-glucosidase: 117877571.
  Acetaldehyde <=> Acetate. Acetaldehyde + NADP+ + H2O <=> Acetate + NADPH + H+ (R00711, EC 1.2.1.5). Catalysed by aldehyde dehydrogenase (NAD(P)+): 117871763.
  Very-long-chain acyl-CoA + Malonyl-CoA <=> Very-long-chain 3-oxoacyl-CoA. Very-long-chain acyl-CoA + Malonyl-CoA <=> Very-long-chain 3-oxoacyl-CoA + CO2 + CoA (R10825, EC 2.3.1.199). Catalysed by elongation of very long chain fatty acids protein 6: ELOVL6 (117878251), ELOVL3 (117880559); elongation of very long chain fatty acids protein 2: ELOVL2 (117873199); elongation of very long chain fatty acids protein 5: ELOVL5 (117875230); elongation of very long chain fatty acids protein 1: ELOVL1 (117881564); elongation of very long chain fatty acids protein 4: ELOVL4 (117875153), 117884455; elongation of very long chain fatty acids protein 7: ELOVL7 (117879319).
  Malonyl-CoA <=> Dodecanoyl-[acyl-carrier protein]. Malonyl-CoA + Acetyl-CoA <=> Dodecanoyl-[acyl-carrier protein] (R11671). Catalysed by [acyl-carrier-protein] S-malonyltransferase: MCAT.
  4-Hydroxybenzoate + all-trans-Nonaprenyl diphosphate <=> 3-Nonaprenyl-4-hydroxybenzoate. all-trans-Nonaprenyl diphosphate + 4-Hydroxybenzoate <=> Diphosphate + 3-Nonaprenyl-4-hydroxybenzoate (R07273, EC 2.5.1.39). Catalysed by 4-hydroxybenzoate polyprenyltransferase: COQ2.
  (9Z,12Z,15Z)-Octadecatrienoic acid <=> Stearidonic acid. (9Z,12Z,15Z)-Octadecatrienoic acid + Reduced acceptor + Oxygen <=> Stearidonic acid + Acceptor + 2 H2O (R07861, EC 1.14.19.-). Catalysed by acyl-CoA 6-desaturase (Delta-6 desaturase): FADS2 (117877425).
  L-Aspartate <=> Oxaloacetate. L-Aspartate + 2-Oxoglutarate <=> Oxaloacetate + L-Glutamate (R00355, EC 2.6.1.1). Catalysed by aspartate aminotransferase, cytoplasmic: GOT1L1, GOT1; aspartate aminotransferase, mitochondrial: GOT2.
